# RNA polymerase - Bacillus velezensis UCMB5033
KEGG pathway bama03020
Organism: Bacillus velezensis UCMB5033 (Prokaryotes > Bacteria > Bacilli > Bacillus)
The steps and any description are KEGG's general ones. This genome's genes are matched to them by orthology.
Class: Genetic Information Processing > Transcription

[Genes]
* rpoB (RBAU_0114): RNA polymerase (beta subunit) [K03043; EC 2.7.7.6]
* rpoC (RBAU_0115): RNA polymerase (beta' subunit) [K03046; EC 2.7.7.6]
* rpoA (RBAU_0150): RNA polymerase (alpha subunit) [K03040; EC 2.7.7.6]
* rpoZ (RBAU_1528): Omega subunit of RNA polymerase [K03060; EC 2.7.7.6]
* rpoE (RBAU_3568): RNA polymerase (delta subunit) [K03048]
